Reactions with no subsystem in an organism or community that the file does not name (part 1 of 2)
Subsystem of MGYG000313469.gff (ParkinsonLab/ChickenGIT_modeling), a genome-scale metabolic model of an organism or community that the file does not name. It holds 321 reactions and 38 genes.

- H2O [cytosol] + ATP [cytosol] + D-Glucose [extracellular space] → D-Glucose [cytosol] + ADP [cytosol] + Phosphate [cytosol] + H+ [cytosol]. D-Glucose-ABC transport (EC 7.5.2.-), encoded by MGYG000313469_57_5285_6778 or MGYG000313469_86_4358_5500.
- H2O [cytosol] + ATP [cytosol] + Sulfate [extracellular space] → ADP [cytosol] + Phosphate [cytosol] + H+ [cytosol] + Sulfate [cytosol]. sulfate-transporting ATPase (EC 3.6.3.25), no gene assigned.
- 36.5027 H2O + 41.3099 ATP + 0.0051655 NADP + 0.0051655 NAD + 0.131708 L-Methionine + 0.0051655 S-Adenosyl-L-methionine + 0.0051655 CoA + 0.25153 L-Serine + 0.302882 L-Glutamate + 0.302882 L-Glutamine + 0.172124 L-Aspartate + 0.310489 L-Alanine + 0.475006 Glycine + 0.065235 GTP + 0.37563 L-Lysine + 0.172124 L-Asparagine + 0.0434227 UTP + 0.0401912 CTP + 0.063239 L-Tryptophan + 0.204457 L-Phenylalanine + 0.128855 L-Tyrosine + 0.0660919 L-Cysteine + 0.0051655 Tetrahydrofolate + 0.0051655 10-Formyltetrahydrofolate + 0.224427 L-Arginine + 0.0142772 dATP + 0.0950963 L-Histidine + 0.216819 L-Threonine + 0.0277901 dGTP + 0.00189232 Bactoprenyl diphosphate + 0.0051655 TPP + 0.0051655 Heme + 0.00729445 Mn2+ + 0.00729445 Zn2+ + 0.00729445 Sulfate + 0.403208 L-Leucine + 0.0051655 Putrescine + 0.00729445 Co2+ + 0.357086 L-Valine + 0.0051655 Spermidine + 0.313818 L-Isoleucine + 0.00729445 fe3 + 0.00729445 Ca2+ + 0.00729445 Cu2+ + 0.00729445 Fe2+ + 0.00729445 K+ + 0.0051655 GSH + 0.186864 L-Proline + 0.0051655 ACP + 0.00729445 Mg + 0.00868943 phosphatidylethanolamine dioctadecanoyl + 0.00868943 Diisoheptadecanoylphosphatidylethanolamine + 0.00868943 Dianteisoheptadecanoylphosphatidylethanolamine + 0.0277901 dCTP + 0.0142772 TTP + 0.00729445 Cl- + 0.0051655 FAD + 0.0051655 5-Methyltetrahydrofolate + 0.0051655 Pyridoxal phosphate + 0.0051655 Riboflavin + 0.0051655 Calomide + 0.0051655 Siroheme + 0.00868943 Phosphatidylglycerol dioctadecanoyl + 0.00868943 Stearoylcardiolipin (B. subtilis) + 0.00868943 Diisoheptadecanoylphosphatidylglycerol + 0.00868943 Isoheptadecanoylcardiolipin (B. subtilis) + 0.00868943 Dianteisoheptadecanoylphosphatidylglycerol + 0.00868943 Anteisoheptadecanoylcardiolipin (B. subtilis) + 0.00189232 tcam + 0.00189232 Peptidoglycan polymer (n subunits) + 0.00189232 glycerol teichoic acid (n=45), linked, unsubstituted + 0.00189232 glycerol teichoic acid (n=45), linked, D-ala substituted + 0.00189232 glycerol teichoic acid (n=45), linked, glucose substituted + 0.00189232 Stearoyllipoteichoic acid (n=24), linked, unsubstituted + 0.00189232 Isoheptadecanoyllipoteichoic acid (n=24), linked, unsubstituted + 0.00189232 Anteisoheptadecanoyllipoteichoic acid (n=24), linked, unsubstituted + 0.00189232 Stearoyllipoteichoic acid (n=24), linked, glucose substituted + 0.00189232 Isoheptadecanoyllipoteichoic acid (n=24), linked, glucose substituted + 0.00189232 Anteisoheptadecanoyllipoteichoic acid (n=24), linked, glucose substituted + 0.00189232 Stearoyllipoteichoic acid (n=24), linked, N-acetyl-D-glucosamine + 0.00189232 Isoheptadecanoyllipoteichoic acid (n=24), linked, N-acetyl-D-glucosamine + 0.00189232 Anteisoheptadecanoyllipoteichoic acid (n=24), linked, N-acetyl-D-glucosamine + 0.00189232 Stearoyllipoteichoic acid (n=24), linked, D-alanine substituted + 0.00189232 Isoheptadecanoyllipoteichoic acid (n=24), linked, D-alanine substituted + 0.00189232 Anteisoheptadecanoyllipoteichoic acid (n=24), linked, D-alanine substituted → 41.257 ADP + 41.2497 Phosphate + 41.257 H+ + 0.285899 PPi + 0.0051655 apo-ACP + 0.0051655 Dimethylbenzimidazole + 0.0051655 Cobinamide + 0.00756929 Peptidoglycan polymer (n-1 subunits) + Biomass in the cytosol. Bacterial Gram-positive biomass reaction, no gene assigned.
- Nicotinate ribonucleotide + Dimethylbenzimidazole ⇌ H+ + Niacin + alpha-Ribazole 5'-phosphate in the cytosol. Nicotinate-nucleotide:dimethylbenzimidazole phospho-D-ribosyltransferase (EC 2.4.2.21), no gene assigned.
- H2O + alpha-Ribazole 5'-phosphate → Phosphate + alpha-Ribazole in the cytosol. alpha-ribazole 5-phosphate phosphatase (EC 3.1.3.73), no gene assigned.
- alpha-Ribazole + Adenosylcobinamide-GDP ⇌ H+ + GMP + Calomide in the cytosol. Adenosylcobalamin 5'-phosphate synthase (EC 2.7.8.26), no gene assigned.
- ATP + H+ + GMP ⇌ ADP + GDP in the cytosol. ATP:GMP phosphotransferase (EC 2.7.4.8), no gene assigned.
- H2O + GMP → Phosphate + Guanosine in the cytosol. Guanosine 5'-monophosphate phosphohydrolase (EC 3.1.3.5), no gene assigned.
- H+ [extracellular space] + Guanosine [extracellular space] ⇌ H+ [cytosol] + Guanosine [cytosol]. Guanosine ion-coupled transport, encoded by MGYG000313469_57_5285_6778.
- H+ [extracellular space] + Guanosine [periplasm] ⇌ H+ [cytosol] + Guanosine [cytosol]. transport of guanosine [extraorganism-cytosol](secondary symport), encoded by MGYG000313469_57_5285_6778.
- ATP + Cobinamide ⇌ Triphosphate + Adenosyl cobinamide in the cytosol. ATP:cobinamide Cobeta-adenosyltransferase (EC 2.5.1.17), no gene assigned.
- ATP + Adenosyl cobinamide → ADP + H+ + Adenosyl cobinamide phosphate in the cytosol. Adenosyl cobinamide kinase (EC 2.7.1.156), no gene assigned.
- GTP + Adenosyl cobinamide phosphate ⇌ PPi + Adenosylcobinamide-GDP in the cytosol. Adenosyl cobinamide phosphate guanyltransferase (EC 2.7.7.62), no gene assigned.
- CoA + apo-ACP ⇌ H+ + ACP + Adenosine 3-5-bisphosphate in the cytosol. CoA:apo-[acyl-carrier-protein] pantetheinephosphotransferase (EC 2.7.8.7), no gene assigned.
- H2O + Adenosine 3-5-bisphosphate → Phosphate + AMP in the cytosol. Adenosine 3',5'-bisphosphate 3'-phosphohydrolase (EC 3.1.3.7), no gene assigned.
- Peptidoglycan polymer (n-1 subunits) + Prenol-45n teichoic acid ⇌ H+ + Undecaprenylphosphate + glycerol teichoic acid (n=45), linked, unsubstituted in the cytosol. Teichoic acid (unsubstituted) export (EC 7.5.2.4, 3.6.3.40), no gene assigned.
- UDP-N-acetylglucosamine + Undecaprenylphosphate ⇌ UMP + Undecaprenyl diphospho N-acetyl-glucosamine in the cytosol. UDP-N-acetyl-D-glucosamine:undecaprenyl-phosphate N-acetyl-D-glucosamine phosphotransferase (EC 2.7.8.33), no gene assigned.
- H2O + 30 UDP-glucose + 30 UDP-N-acetyl-D-galactosamine ⇌ 30 H+ + 30 UMP + 30 UDP + tcam in the cytosol. TECA4S, no gene assigned.
- H2O + UMP → Phosphate + Uridine in the cytosol. Uridine 5'-monophosphate phosphohydrolase (EC 3.1.3.5), no gene assigned.
- UDP-N-acetyl-D-mannosamine + Undecaprenyl diphospho N-acetyl-glucosamine ⇌ UDP + N-Acetyl-beta-D-mannosaminyl-1,4-N-acetyl-D- glucosaminyldiphosphoundecaprenol in the cytosol. UDP-N-acetyl-D-mannosamine:N-acetyl-beta-D-glucosaminyldiphosphoundecaprenol beta-1,4-N-acetylmannosaminyltransferase (EC 2.4.1.187), no gene assigned.
- 45 CDPglycerol + N-Acetyl-beta-D-mannosaminyl-1,4-N-acetyl-D- glucosaminyldiphosphoundecaprenol ⇌ 45 H+ + 45 CMP + Prenol-45n teichoic acid in the cytosol. CDP-glycerol:poly(glycerophosphate) glycerophosphotransferase (EC 2.7.8.12), no gene assigned.
- 45 ATP + 45 D-Alanine + Prenol-45n teichoic acid → 90 H+ + 45 AMP + 45 PPi + Prenol-45n teichoic acid-alanine substituted in the cytosol. D-alanine-poly(phosphoribitol) ligase (EC 6.1.1.13), no gene assigned.
- Peptidoglycan polymer (n-1 subunits) + Prenol-45n teichoic acid-alanine substituted ⇌ H+ + Undecaprenylphosphate + glycerol teichoic acid (n=45), linked, D-ala substituted in the cytosol. Teichoic acid (D-alanine substituted) export (EC 7.5.2.4, 3.6.3.40), no gene assigned.
- Peptidoglycan polymer (n-1 subunits) + Prenol-45n teichoic acid-glucose substituted ⇌ H+ + Undecaprenylphosphate + glycerol teichoic acid (n=45), linked, glucose substituted in the cytosol. Teichoic acid (glucose substituted) export (EC 7.5.2.4, 3.6.3.40), no gene assigned.
- H+ + Undecaprenylphosphate + UDP-L-Ara4FN ⇌ UDP + Undecaprenyl phosphate alpha-L-Ara4FN in the cytosol. UDP-4-deoxy-4-formamido-L-arabinose:undecaprenyl-phosphate 4-deoxy-4-formamido-L-arabinosyltransferase (EC 2.4.2.53, 2.7.8.30), no gene assigned.
- 45 UDP-glucose + Prenol-45n teichoic acid ⇌ 45 UDP + Prenol-45n teichoic acid-glucose substituted in the cytosol. Poly(glycerol-phosphate) alpha-glucosyltransferase (EC 2.4.1.52), no gene assigned.
- Undecaprenyl-diphospho-N-acetylmuramoyl--N-acetylglucosamine-L-ala-D-glu-meso-2-6-diaminopimeloyl-D-ala-D-ala + Peptidoglycan polymer (n-1 subunits) ⇌ Bactoprenyl diphosphate + Peptidoglycan polymer (n subunits) in the cytosol. Peptidoglycan subunit synthesis, no gene assigned.
- H2O [cytosol] + ATP [cytosol] + Choline [extracellular space] → ADP [cytosol] + Phosphate [cytosol] + H+ [cytosol] + Choline [cytosol]. choline transport via ABC system, encoded by MGYG000313469_86_4406_5509.
- H2O [cytosol] + ATP [cytosol] + L-Leucine [extracellular space] → ADP [cytosol] + Phosphate [cytosol] + H+ [cytosol] + L-Leucine [cytosol]. nonpolar-amino-acid-transporting ATPase (EC 3.6.3.22), encoded by MGYG000313469_45_8932_9684 or MGYG000313469_45_9695_10399.
- L-Tyrosine + 4MOP ⇌ p-hydroxyphenylpyruvate + L-Leucine in the cytosol. Aminotransferase, no gene assigned.
- H2O [cytosol] + ATP [cytosol] + Galactose [extracellular space] → ADP [cytosol] + Phosphate [cytosol] + H+ [cytosol] + Galactose [cytosol]. D-galactose transport via ABC system, encoded by MGYG000313469_57_5285_6778 or MGYG000313469_86_4406_5509.
- H2O [cytosol] + ATP [cytosol] + Putrescine [extracellular space] → ADP [cytosol] + Phosphate [cytosol] + H+ [cytosol] + Putrescine [cytosol]. putrescine transport via ABC system (EC 3.6.3.31), encoded by MGYG000313469_1_11759_10689.
- H+ + NADPH + L-Aspartate4-semialdehyde + Putrescine ⇌ H2O + NADP + (2S)-2-amino-5-[(3-aminopropyl)amino]pentanoate in the cytosol. carboxyspermidine:NADP+ oxidoreductase (EC 1.5.1.-, 1.5.1.43), no gene assigned.
- H+ + (2S)-2-amino-5-[(3-aminopropyl)amino]pentanoate → CO2 + Spermidine in the cytosol. carboxyspermidine carboxy-lyase (spermidine-forming) (EC 4.1.1.-, 4.1.1.96), no gene assigned.
- 2-Oxoglutarate + Putrescine → L-Glutamate + 4-Aminobutanal in the cytosol. putrescine:2-oxoglutarate aminotransferase (EC 2.6.1.82), no gene assigned.
- 2-Oxoglutarate + L-Alanine ⇌ Pyruvate + L-Glutamate in the cytosol. L-Alanine:2-oxoglutarate aminotransferase (EC 2.6.1.2), no gene assigned.
- Pyruvate + L-Valine ⇌ L-Alanine + 3-Methyl-2-oxobutanoate in the cytosol. L-Valine:pyruvate aminotransferase (EC 2.6.1.66), no gene assigned.
- L-Alanine ⇌ D-Alanine in the cytosol. alanine racemase (EC 5.1.1.10, 5.1.1.1), no gene assigned.
- ATP + 2 D-Alanine → ADP + Phosphate + H+ + Ala-Ala in the cytosol. D-AlanineD-Alanine ligase (ADP-forming) (EC 6.3.2.4), no gene assigned.
- ATP + UDP-N-acetylmuramoyl-L-alanyl-D-gamma-glutamyl-meso-2-6-diaminopimelate + Ala-Ala → ADP + Phosphate + H+ + UDP-N-acetylmuramoyl-L-alanyl-D-glutamyl-6-carboxy-L-lysyl-D-alanyl- D-alanine in the cytosol. UDP-N-acetylmuramoyl-L-alanyl-D-glutamyl-meso-2,6-diaminoheptanedioate:D-alanyl-D-alanine ligase(ADP-forming) (EC 6.3.2.10), no gene assigned.
- 24 ATP + 24 D-Alanine + Stearoyllipoteichoic acid (n=24), linked, unsubstituted → 48 H+ + 24 AMP + 24 PPi + Stearoyllipoteichoic acid (n=24), linked, D-alanine substituted in the cytosol. stearoyl-lipoteichoic acid synthesis (n=24), unlinked, D-alanine substituted, no gene assigned.
- 24 ATP + 24 D-Alanine + Isoheptadecanoyllipoteichoic acid (n=24), linked, unsubstituted → 48 H+ + 24 AMP + 24 PPi + Isoheptadecanoyllipoteichoic acid (n=24), linked, D-alanine substituted in the cytosol. isoheptadecanoyl-lipoteichoic acid synthesis (n=24), unlinked, D-alanine substituted, no gene assigned.
- 24 ATP + 24 D-Alanine + Anteisoheptadecanoyllipoteichoic acid (n=24), linked, unsubstituted → 48 H+ + 24 AMP + 24 PPi + Anteisoheptadecanoyllipoteichoic acid (n=24), linked, D-alanine substituted in the cytosol. anteisoheptadecanoyl-lipoteichoic acid synthesis (n=24), unlinked, D-alanine substituted, no gene assigned.
- L-Valine + 3MOP ⇌ 3-Methyl-2-oxobutanoate + L-Isoleucine in the cytosol. Valine:(S)-3-methyl-2-oxopentanoate aminotransferase (EC 2.6.1.32), no gene assigned.
- 2-Dehydro-3-deoxy-D-xylonate ⇌ Pyruvate + Glycolaldehyde in the cytosol. 2-dehydro-3-deoxy-D-pentonate glycolaldehyde-lyase (pyruvate-forming) (EC 4.1.2.28), no gene assigned.
- Dihydroneopterin ⇌ Glycolaldehyde + 2-amino-6-(hydroxymethyl)-7,8-dihydropteridin-4-ol in the cytosol. Dihydroneopterin aldolase, no gene assigned.
- H2O + NAD + Glycolaldehyde ⇌ 2 H+ + NADH + Glycolate in the cytosol. glycolaldehyde:NAD+ oxidoreductase (EC 1.2.1.21), no gene assigned.
- ABEE + 2-amino-6-(hydroxymethyl)-7,8-dihydropteridin-4-ol ⇌ H2O + Dihydropteroate in the cytosol. Dihydropteroate synthase, no gene assigned.
- ATP + L-Glutamate + Dihydropteroate → ADP + Phosphate + H+ + Dihydrofolate in the cytosol. 7,8-dihydropteroate:L-glutamate ligase (ADP-forming) (EC 6.3.2.12), no gene assigned.
- L-Glutamate ⇌ D-Glutamate in the cytosol. glutamate racemase (EC 5.1.1.3), no gene assigned.
- 2-Oxoglutarate + Ornithine ⇌ L-Glutamate + L-Glutamate5-semialdehyde in the cytosol. L-Ornithine:2-oxo-acid aminotransferase (EC 2.6.1.13), no gene assigned.
- ATP + L-Glutamate + L-Cysteine → ADP + Phosphate + H+ + gamma-Glutamylcysteine in the cytosol. L-Glutamate:L-cysteine gamma-ligase (ADP-forming) (EC 6.3.2.2), no gene assigned.
- ATP + Glycine + gamma-Glutamylcysteine → ADP + Phosphate + H+ + GSH in the cytosol. gamma-L-Glutamyl-L-cysteine:glycine ligase (ADP-forming) (EC 6.3.2.3), no gene assigned.
- 2-Oxoglutarate + GABA ⇌ L-Glutamate + 4-Oxobutanoate in the cytosol. 4-Aminobutanoate:2-oxoglutarate aminotransferase (EC 2.6.1.19), no gene assigned.
- H2O + NADP + 4-Oxobutanoate → 2 H+ + NADPH + Succinate in the cytosol. Succinate-semialdehyde:NADP+ oxidoreductase (EC 1.2.1.79), no gene assigned.
- Propionyl-CoA + Succinate ⇌ Succinyl-CoA + Propionate in the cytosol. Propanoyl-CoA: succinate CoA-transferase (EC 2.8.3.-), no gene assigned.
- H+ + Glycine + Succinyl-CoA → CO2 + CoA + 5-Aminolevulinate in the cytosol. Succinyl-CoA:glycine C-succinyl-transferase(decarboxylating) (EC 2.3.1.37), no gene assigned.
- 2 5-Aminolevulinate → 2 H2O + H+ + Porphobilinogen in the cytosol. 5-aminolevulinate hydro-lyase (adding 5-aminolevulinate and cyclizing; porphobilinogen-forming) (EC 4.2.1.24), no gene assigned.
- H2O + 4 Porphobilinogen → 4 NH3 + Hydroxymethylbilane in the cytosol. porphobilinogen:(4-[2-carboxyethyl]-3-[carboxymethyl]pyrrol-2-yl)methyltransferase (hydrolysing) (EC 2.5.1.61, 4.3.1.8), no gene assigned.
- Hydroxymethylbilane ⇌ H2O + UroporphyrinogenIII in the cytosol. Hydroxymethylbilane hydro-lyase(cyclizing) (EC 4.2.1.75), no gene assigned.
- 2 S-Adenosyl-L-methionine + UroporphyrinogenIII ⇌ H+ + 2 S-Adenosyl-homocysteine + Precorrin 2 in the cytosol. S-Adenosyl-L-methionine:uroporphyrin-III C-methyltransferase (EC 2.1.1.107), no gene assigned.
- H2O + S-Adenosyl-homocysteine ⇌ Homocysteine + Adenosine in the cytosol. S-Adenosyl-L-homocysteine hydrolase (EC 3.3.1.1), no gene assigned.
- H+ [extracellular space] + Adenosine [extracellular space] ⇌ H+ [cytosol] + Adenosine [cytosol]. ADNt2r, encoded by MGYG000313469_57_5285_6778.
- H+ [extracellular space] + Adenosine [periplasm] ⇌ H+ [cytosol] + Adenosine [cytosol]. transport of adenosine [extraorganism-cytosol](secondary symport), encoded by MGYG000313469_57_5285_6778.
- NADP + Precorrin 2 ⇌ 2 H+ + NADPH + Sirohydrochlorin in the cytosol. sirohydrochlorin dehydrogenase, no gene assigned.
- Fe2+ + Sirohydrochlorin ⇌ 2 H+ + Siroheme in the cytosol. sirohydrochlorin ferrochelatase, no gene assigned.
- 4 H+ + UroporphyrinogenIII → 4 CO2 + CoproporphyrinogenIII in the cytosol. Uroporphyrinogen-III carboxy-lyase (EC 4.1.1.37), no gene assigned.
- 2 S-Adenosyl-L-methionine + CoproporphyrinogenIII → 2 CO2 + 2 L-Methionine + ProtoporphyrinogenIX + 2 5'-Deoxyadenosine in the cytosol. coproporphyrinogen-III:S-adenosyl-L-methionine oxidoreductase(decarboxylating) (EC 1.3.98.3), no gene assigned.
- 3 Fumarate + ProtoporphyrinogenIX → 3 Succinate + Protoporphyrin in the cytosol. protoporphyrinogen oxidase (anaerobic) (EC 1.3.3.4), no gene assigned.
- Fe2+ + Protoporphyrin ⇌ 2 H+ + Heme in the cytosol. protoheme ferro-lyase (protoporphyrin-forming) (EC 4.99.1.1), no gene assigned.
- H2O [cytosol] + ATP [cytosol] + Heme [cytosol] → ADP [cytosol] + Phosphate [cytosol] + H+ [cytosol] + Heme [extracellular space]. heme-transporting ATPase (EC 3.6.3.41), encoded by MGYG000313469_26_11547_10156.
- H2O [cytosol] + ATP [cytosol] + Heme [extracellular space] → ADP [cytosol] + Phosphate [cytosol] + H+ [cytosol] + Heme [cytosol]. Heme transport via ABC system, encoded by MGYG000313469_26_11547_10156.
- Phosphate + 5'-Deoxyadenosine → Adenine + 5-Deoxyribose-1-phosphate in the cytosol. 5-deoxyadenosine phosphorylase, no gene assigned.
- 5-Deoxyribose-1-phosphate ⇌ 5-deoxy-D-ribulose-1-phosphate-c0 in the cytosol. S-methyl-5-thioribose-1-phosphate isomerase, no gene assigned.
- 5-deoxy-D-ribulose-1-phosphate-c0 ⇌ Acetaldehyde + Glycerone-phosphate in the cytosol. 5-deoxyribulose-1-phosphate aldolase (EC 4.1.2.62), no gene assigned.
- Acetaldehyde [cytosol] ⇌ Acetaldehyde [extracellular space]. acetaldehyde transport via diffusion (extracellular to periplasm), no gene assigned.
- H+ [extracellular space] + Propionate [extracellular space] ⇌ H+ [cytosol] + Propionate [cytosol]. propionate transp or t in via proton symp or t (EC 2.A.20.-.-), no gene assigned.
- L-Glutamate5-semialdehyde → H2O + H+ + 1-Pyrroline-5-carboxylate in the cytosol. L-glutamate 5-semialdehyde dehydratase (spontaneous), no gene assigned.
- 2 H+ + NADH + 1-Pyrroline-5-carboxylate → NAD + L-Proline in the cytosol. L-Proline:NAD+ 5-oxidoreductase (EC 1.5.1.2), no gene assigned.
- H2O [cytosol] + ATP [cytosol] + Xylose [extracellular space] → ADP [cytosol] + Phosphate [cytosol] + H+ [cytosol] + Xylose [cytosol]. D-xylose transport via ABC system, encoded by MGYG000313469_57_5285_6778 or MGYG000313469_86_4406_5509.
- H2O [cytosol] + ATP [cytosol] + L-Valine [extracellular space] → ADP [cytosol] + Phosphate [cytosol] + H+ [cytosol] + L-Valine [cytosol]. nonpolar-amino-acid-transporting ATPase (EC 3.6.3.22), encoded by MGYG000313469_45_8932_9684 or MGYG000313469_45_9695_10399.
- H2O [cytosol] + ATP [cytosol] + L-Threonine [extracellular space] → ADP [cytosol] + Phosphate [cytosol] + H+ [cytosol] + L-Threonine [cytosol]. ATP phosphohydrolase (polar-amino-acid-importing) (EC 3.6.3.21), encoded by MGYG000313469_45_8932_9684 or MGYG000313469_45_9695_10399.
- L-Threonine → Acetaldehyde + Glycine in the cytosol. L-threonine acetaldehyde-lyase (glycine-forming) (EC 4.1.2.5), no gene assigned.
- H2O [cytosol] + ATP [cytosol] + Taurine [extracellular space] → ADP [cytosol] + Phosphate [cytosol] + H+ [cytosol] + Taurine [cytosol]. ATP phosphohydrolase (taurine-importing) (EC 3.6.3.36, 3.A.1.17.-), encoded by MGYG000313469_46_13623_10495.
- H2O [cytosol] + ATP [cytosol] + L-Arabinose [extracellular space] → ADP [cytosol] + Phosphate [cytosol] + H+ [cytosol] + L-Arabinose [cytosol]. L-arabinose transport via ABC system, encoded by MGYG000313469_57_5285_6778 or MGYG000313469_86_4358_5500.
- H2O [cytosol] + ATP [cytosol] + Spermidine [extracellular space] → ADP [cytosol] + Phosphate [cytosol] + H+ [cytosol] + Spermidine [cytosol]. spermidine transport via ABC system (EC 3.6.3.31), encoded by MGYG000313469_1_11759_10689.
- H2O [cytosol] + ATP [cytosol] + H2S2O3 [extracellular space] → ADP [cytosol] + Phosphate [cytosol] + H+ [cytosol] + H2S2O3 [cytosol]. thiosulfate transport via ABC system (EC 3.6.3.25, 7.3.2.d), encoded by MGYG000313469_1_11759_10689.
- H2O [cytosol] + ATP [cytosol] + Thiamin [extracellular space] → ADP [cytosol] + Phosphate [cytosol] + H+ [cytosol] + Thiamin [cytosol]. thiamine transport via ABC system (EC 7.6.2.p), encoded by MGYG000313469_66_7454_5706.
- ATP + Thiamin → H+ + AMP + TPP in the cytosol. ATP:thiamine diphosphotransferase (EC 2.7.6.2), no gene assigned.
- H2O [cytosol] + ATP [cytosol] + L-Isoleucine [extracellular space] → ADP [cytosol] + Phosphate [cytosol] + H+ [cytosol] + L-Isoleucine [cytosol]. nonpolar-amino-acid-transporting ATPase (EC 3.6.3.22), encoded by MGYG000313469_45_8932_9684 or MGYG000313469_45_9695_10399.
- H+ [extracellular space] + Uracil [extracellular space] ⇌ H+ [cytosol] + Uracil [cytosol]. Uracil permease (EC 2.A.40.-.-), encoded by MGYG000313469_20_9096_10331.
- H+ [extracellular space] + Uracil [periplasm] ⇌ H+ [cytosol] + Uracil [cytosol]. transport of uracil [extraorganism-cytosol](secondary symport), encoded by MGYG000313469_20_9096_10331.
- H+ [extracellular space] + Cytidine [extracellular space] ⇌ H+ [cytosol] + Cytidine [cytosol]. Transport of cytidine, extracellular, encoded by MGYG000313469_4_54002_52443.
- Cytidine [extracellular space] + Na+ [extracellular space] ⇌ Cytidine [cytosol] + Na+ [cytosol]. cytidine transport in via sodium symport, encoded by MGYG000313469_4_54002_52443.
- H2O + H+ + Cytidine → NH3 + Uridine in the cytosol. Cytidine aminohydrolase (EC 3.5.4.5, 3.5.4.14), no gene assigned.
- H2O [cytosol] + ATP [cytosol] + L-Methionine [extracellular space] → ADP [cytosol] + Phosphate [cytosol] + H+ [cytosol] + L-Methionine [cytosol]. nonpolar-amino-acid-transporting ATPase (EC 3.6.3.22), encoded by MGYG000313469_45_9695_10399.
- H2O [cytosol] + ATP [cytosol] + BIOT [extracellular space] → ADP [cytosol] + Phosphate [cytosol] + H+ [cytosol] + BIOT [cytosol]. Biotin ABC transporter, encoded by MGYG000313469_66_7466_6642.
- H+ [extracellular space] + PAN [extracellular space] ⇌ H+ [cytosol] + PAN [cytosol]. Pantothenate reversible transport via proton symport, encoded by MGYG000313469_66_7448_6630.
- PAN [extracellular space] + Na+ [extracellular space] ⇌ PAN [cytosol] + Na+ [cytosol]. Pantothenate sodium symporter (periplasm), encoded by MGYG000313469_66_7448_6630.
- H+ [extracellular space] + Inosine [extracellular space] ⇌ H+ [cytosol] + Inosine [cytosol]. INSt2r, encoded by MGYG000313469_57_5285_6778.
- H+ [extracellular space] + Inosine [periplasm] ⇌ H+ [cytosol] + Inosine [cytosol]. transport of inosine [extraorganism-cytosol](secondary symport), encoded by MGYG000313469_57_5285_6778.
- H2O [cytosol] + ATP [cytosol] + Fe2+ [extracellular space] → ADP [cytosol] + Phosphate [cytosol] + H+ [cytosol] + Fe2+ [cytosol]. iron (II) transport via ABC system, encoded by MGYG000313469_1_11765_10677 or MGYG000313469_26_11547_10156 or MGYG000313469_5_35457_37427 or MGYG000313469_91_2340_172.
- H+ [extracellular space] + L-Inositol [extracellular space] ⇌ H+ [cytosol] + L-Inositol [cytosol]. Myo-inositol transporter 1, encoded by MGYG000313469_57_5285_6778.
- L-Inositol [extracellular space] + Na+ [extracellular space] ⇌ L-Inositol [cytosol] + Na+ [cytosol]. Na+/myo-inositol symporter (periplasm), encoded by MGYG000313469_57_5285_6778.
- H+ [cytosol] + K+ [extracellular space] ⇌ H+ [extracellular space] + K+ [cytosol]. potassium irreversible transport via proton symporter (EC 2.A.37.-.-), encoded by MGYG000313469_10_37738_36413.
- H2O [cytosol] + ATP [cytosol] + Na+ [cytosol] → ADP [cytosol] + Phosphate [cytosol] + H+ [cytosol] + Na+ [extracellular space]. Na(+)-transporting ATPase (EC 3.6.3.7, 7.2.2.1, 7.2.2.3), encoded by MGYG000313469_1_11759_10689 or MGYG000313469_51_353_3016 or MGYG000313469_64_4367_3018 or MGYG000313469_64_6754_5336 or MGYG000313469_7_22376_21015 or MGYG000313469_7_24129_22396 or MGYG000313469_98_2131_788 or MGYG000313469_98_3337_2231.
- H+ [extracellular space] + L-Rhamnose [extracellular space] ⇌ H+ [cytosol] + L-Rhamnose [cytosol]. L-rhamnose transport via proton symport, encoded by MGYG000313469_19_2200_3156.
- H+ [extracellular space] + Xanthosine [extracellular space] ⇌ H+ [cytosol] + Xanthosine [cytosol]. Xanthosine transport via proton symport, encoded by MGYG000313469_57_5285_6778.
- H+ [extracellular space] + L-Fucose [extracellular space] ⇌ H+ [cytosol] + L-Fucose [cytosol]. L-fucose transport via proton symport, encoded by MGYG000313469_86_4358_5500.
- H2O [cytosol] + ATP [cytosol] + L-Alanine [extracellular space] → ADP [cytosol] + Phosphate [cytosol] + H+ [cytosol] + L-Alanine [cytosol]. L-alanine transport via ABC system (periplasm) (EC 3.6.3.22), encoded by MGYG000313469_19_2200_3156 or MGYG000313469_45_8932_9684 or MGYG000313469_45_9695_10399.
- H+ [extracellular space] + Deoxyguanosine [extracellular space] ⇌ H+ [cytosol] + Deoxyguanosine [cytosol]. deoxyguanosine transport in via proton symport (periplasm), encoded by MGYG000313469_57_5285_6778.
- H2O [cytosol] + ATP [cytosol] + Hg2+ [cytosol] → ADP [cytosol] + Phosphate [cytosol] + H+ [cytosol] + Hg2+ [extracellular space]. Mercury (Hg+2) ABC transporter (periplasm), encoded by MGYG000313469_41_1740_19.
- H2O [cytosol] + ATP [cytosol] + K+ [extracellular space] → ADP [cytosol] + Phosphate [cytosol] + H+ [cytosol] + K+ [cytosol]. K(+)-importing ATPase (EC 3.6.3.10, 3.6.3.12, 7.2.2.d), encoded by MGYG000313469_51_353_3016 or MGYG000313469_65_3207_5237.
- H2O [cytosol] + ATP [cytosol] + Maltotetraose [extracellular space] → ADP [cytosol] + Phosphate [cytosol] + H+ [cytosol] + Maltotetraose [cytosol]. maltotetraose transport via ABC system (periplasm) (EC 3.6.3.18, 7.5.2.1), encoded by MGYG000313469_86_4358_5500.
- H2O [cytosol] + ATP [cytosol] + Mg [extracellular space] → ADP [cytosol] + Phosphate [cytosol] + H+ [cytosol] + Mg [cytosol]. Mg2+-importing ATPase (EC 3.6.3.2, 7.2.2.m), encoded by MGYG000313469_51_353_3016.
- 2 H+ [cytosol] + Mg [extracellular space] ⇌ 2 H+ [extracellular space] + Mg [cytosol]. magnesium (Mg+2) transport in/out via proton antiport (periplasm), no gene assigned.
- Maltose [extracellular space] + H+ [extracellular space] ⇌ Maltose [cytosol] + H+ [cytosol]. maltose transport in via proton symport, encoded by MGYG000313469_86_4358_5500.
- H+ [extracellular space] + D-Fructose [extracellular space] ⇌ H+ [cytosol] + D-Fructose [cytosol]. D-fructose transport in via proton symport, encoded by MGYG000313469_57_5285_6778.
- NAD + Sorbitol ⇌ H+ + NADH + D-Fructose in the cytosol. D-Glucitol:NAD+ 2-oxidoreductase (EC 1.1.1.14), no gene assigned.
- H2O [cytosol] + ATP [cytosol] + Succinate [extracellular space] → ADP [cytosol] + Phosphate [cytosol] + H+ [cytosol] + Succinate [cytosol]. Succinate transport via ABC system, encoded by MGYG000313469_93_3090_4313.
- H2O [cytosol] + ATP [cytosol] + Pb [cytosol] → ADP [cytosol] + Phosphate [cytosol] + H+ [cytosol] + Pb [extracellular space]. Lead (Pb+2) ABC transporter, encoded by MGYG000313469_41_1740_19 or MGYG000313469_91_2340_172.
- H2O [cytosol] + ATP [cytosol] + K+ [extracellular space] → ADP [cytosol] + Phosphate [cytosol] + H+ [extracellular space] + K+ [cytosol]. H+/K+ gastric/non-gastric P-ATPase and ABC ATPase, encoded by MGYG000313469_51_353_3016 or MGYG000313469_65_3207_5237.
- H2O [cytosol] + ATP [cytosol] + K+ [extracellular space] + Na+ [cytosol] → ADP [cytosol] + Phosphate [cytosol] + H+ [cytosol] + K+ [cytosol] + Na+ [extracellular space]. Na+/K+-exchanging ATPase, encoded by MGYG000313469_51_353_3016 or MGYG000313469_65_3207_5237.
- K+ [cytosol] + Na+ [extracellular space] ⇌ K+ [extracellular space] + Na+ [cytosol]. potassium sodium antiporter, encoded by MGYG000313469_10_37738_36413.
- H2O [cytosol] + ATP [cytosol] + D-Arabinose [extracellular space] → ADP [cytosol] + Phosphate [cytosol] + H+ [cytosol] + D-Arabinose [cytosol]. L-arabinose transport via ABC system, encoded by MGYG000313469_57_5285_6778 or MGYG000313469_86_4358_5500.
- H2O [cytosol] + ATP [cytosol] + Glycine [extracellular space] → ADP [cytosol] + Phosphate [cytosol] + H+ [cytosol] + Glycine [cytosol]. ATP phosphohydrolase (polar-amino-acid-importing) (EC 3.6.3.21), encoded by MGYG000313469_46_13623_10495.
- H2O [cytosol] + ATP [cytosol] + L-Serine [extracellular space] → ADP [cytosol] + Phosphate [cytosol] + H+ [cytosol] + L-Serine [cytosol]. ATP phosphohydrolase (polar-amino-acid-importing) (EC 3.6.3.21), encoded by MGYG000313469_45_8932_9684 or MGYG000313469_45_9695_10399.
- L-Serine + CDP-1,2-dioctadecanoylglycerol → 2 H+ + CMP + phosphatidylserine dioctadecanoyl in the cytosol. Phosphatidylserine syntase (n-C18:0) (EC 2.7.8.8), no gene assigned.
- L-Serine + CDP-1,2-diisoheptadecanoylglycerol → 2 H+ + CMP + Diisoheptadecanoylphosphatidylserine in the cytosol. isoheptadecanoyl-CDPdiacylglycerol-serine O-phosphatidyltransferase (EC 2.7.8.8), no gene assigned.
- L-Serine + CDP-1,2-dianteisoheptadecanoylglycerol → 2 H+ + CMP + Dianteisoheptadecanoylphosphatidylserine in the cytosol. anteisoheptadecanoyl-CDPdiacylglycerol-serine O-phosphatidyltransferase (EC 2.7.8.8), no gene assigned.
- H2O [cytosol] + ATP [cytosol] + Maltodextrin [extracellular space] → ADP [cytosol] + Phosphate [cytosol] + H+ [cytosol] + Maltodextrin [cytosol]. rxn11140, encoded by MGYG000313469_86_4358_5500.
- H+ [extracellular space] + Benzoate [extracellular space] ⇌ H+ [cytosol] + Benzoate [cytosol]. transport of benzoate [periplasm-cytosol](secondary symport) irreversible, encoded by MGYG000313469_45_9695_10399.
- H+ [extracellular space] + CELB [extracellular space] ⇌ CELB [cytosol] + H+ [cytosol]. Cellobiose transport via proton symport, encoded by MGYG000313469_86_4358_5500.
- H+ [cytosol] + NADH [cytosol] + 2 Na+ [cytosol] + Ubiquinone-8 [cytosol] → NAD [cytosol] + 2 Na+ [extracellular space] + Ubiquinol-8 [cytosol]. NADH-Ubiquinone Oxidoreductase (Na+ translocating), encoded by MGYG000313469_10_37759_36392.
- H2O [cytosol] + ATP [cytosol] + GABA [extracellular space] → ADP [cytosol] + Phosphate [cytosol] + H+ [cytosol] + GABA [cytosol]. 4-Aminobutyrate transport via ABC system, encoded by MGYG000313469_1_11759_10689.
- H2O [cytosol] + ATP [cytosol] + D-Mannose [extracellular space] → ADP [cytosol] + Phosphate [cytosol] + H+ [cytosol] + D-Mannose [cytosol]. D-mannose transport via ABC system, encoded by MGYG000313469_19_2212_3156 or MGYG000313469_86_4358_5500.
- ATP + D-Mannose → ADP + H+ + D-mannose-6-phosphate in the cytosol. ATP:D-mannose 6-phosphotransferase (EC 2.7.1.7), no gene assigned.
- D-mannose-6-phosphate ⇌ 6-O-phosphonato-beta-D-fructofuranose in the cytosol. D-mannose-6-phosphate aldose-ketose-isomerase (EC 5.3.1.8), no gene assigned.
- H2O [cytosol] + ATP [cytosol] + D-Mannitol [extracellular space] → ADP [cytosol] + Phosphate [cytosol] + H+ [cytosol] + D-Mannitol [cytosol]. D-mannitol transport via ABC system, encoded by MGYG000313469_86_4358_5500.
- H2O [cytosol] + ATP [cytosol] + Folate [extracellular space] → ADP [cytosol] + Phosphate [cytosol] + H+ [cytosol] + Folate [cytosol]. folate ABC transporter, encoded by MGYG000313469_66_7448_6630.
- H2O [extracellular space] ⇌ H2O [cytosol]. H2Ot5, no gene assigned.
- NH3 [extracellular space] ⇌ NH3 [cytosol]. Ammonia transport via diffusion, no gene assigned.
- CO2 [extracellular space] ⇌ CO2 [cytosol]. CO2 transporter via diffusion, no gene assigned.
- O2 [extracellular space] ⇌ O2 [cytosol]. O2 transport via diffusion, no gene assigned.
- H+ [extracellular space] + 5-Methylthio-D-ribose [extracellular space] ⇌ H+ [cytosol] + 5-Methylthio-D-ribose [cytosol]. 5-Methylthio-D-ribose transport in/out via proton symport, no gene assigned.
- H+ [extracellular space] + Acetate [extracellular space] ⇌ H+ [cytosol] + Acetate [cytosol]. acetate reversible transport via proton symport (EC 2.A.1.13.-), no gene assigned.